One subsystem of . (ModelSEED/MicrobiomeNotebooks), a genome-scale metabolic model of [Clostridium] methylpentosum DSM 5476: 5 reactions and 3 genes.
The model file names no subsystems; reactions are grouped by the subsystem or pathway that their identifiers have in BiGG, VMH, KEGG or MetaCyc, so a group may be only a fragment of its pathway.

- L-Lysine + H+ → CO2 + Cadaverine in the cytosol. L-lysine carboxy-lyase (cadaverine-forming) (EC 4.1.1.18), encoded by PCLDCI_09300.
- NADH + H+ + Crotonyl-CoA → NAD + Butyryl-CoA in the cytosol. Butanoyl-CoA:(acceptor) 2,3-oxidoreductase (EC 1.3.1.44, 1.3.8.1), encoded by PCLDCI_04635.
- H2O + NAD + Saccharopine ⇌ NADH + L-Glutamate + H+ + 2-Aminoadipate 6-semialdehyde in the cytosol. N6-(L-1,3-Dicarboxypropyl)-L-lysine:NAD+ oxidoreductase (EC 1.5.1.9), encoded by PCLDCI_00880.
- H2O + NADP + 2-Aminoadipate 6-semialdehyde → NADPH + 2 H+ + L-2-Aminoadipate in the cytosol. L-2-Aminoadipate-6-semialdehyde:NADP+ 6-oxidoreductase (EC 1.2.1.31), no gene assigned.
- 2-Oxo-6-aminocaproate → H2O + H+ + delta1-Piperideine-2-carboxylate in the cytosol. 6-Amino-2-oxohexanoate cyclation, no gene assigned.

Subsystem: Lysine degradation